C_beijerinckii_791 (DriesClose/Validation-PaRMMoSaHN): L-glutamate degradation II
Organism: an organism or community that the file does not name
8 reactions and 7 genes.

1. L-Aspartate:2-oxoglutarate aminotransferase, EC 2.6.1.1
   2-Oxoglutarate + L-Aspartate ⇌ L-Glutamate + Oxaloacetate  (cytosol)
   Genes: HFBJIN_09260 or HFBJIN_21080 or HFBJIN_22180

2. L-Phenylalanine:2-oxoglutarate aminotransferase, EC 2.6.1.1, 2.6.1.57, 2.6.1.27
   2-Oxoglutarate + L-Phenylalanine ⇌ L-Glutamate + Phenylpyruvate  (cytosol)
   Genes: HFBJIN_09260 or HFBJIN_21080 or HFBJIN_22180

3. L-Tyrosine:2-oxoglutarate aminotransferase, EC 2.6.1.1
   2-Oxoglutarate + L-Tyrosine ⇌ L-Glutamate + p-hydroxyphenylpyruvate  (cytosol)
   Genes: HFBJIN_09260 or HFBJIN_21080 or HFBJIN_22180

4. L-Cysteine:2-oxoglutarate aminotransferase, EC 2.6.1.1
   2-Oxoglutarate + L-Cysteine ⇌ L-Glutamate + Mercaptopyruvate  (cytosol)
   Genes: HFBJIN_04210 or HFBJIN_09260 or HFBJIN_21080 or HFBJIN_22180

5. L-Cysteate:2-oxoglutarate aminotransferase, EC 2.6.1.1
   2-Oxoglutarate + L-Cysteate ⇌ L-Glutamate + 3-Sulfopyruvate  (cytosol)
   Genes: HFBJIN_09260 or HFBJIN_21080 or HFBJIN_22180

6. 3-Sulfino-L-alanine:2-oxoglutarate aminotransferase, EC 2.6.1.1
   2-Oxoglutarate + 3-Sulfinoalanine ⇌ L-Glutamate + 3-Sulfinopyruvate  (cytosol)
   Genes: HFBJIN_09260 or HFBJIN_21080 or HFBJIN_22180

7. L-erythro-4-Hydroxyglutamate:2-oxoglutarate aminotransferase, EC 2.6.1.1
   2-Oxoglutarate + (2S,4R)-2-amino-4-hydroxypentanedioate ⇌ L-Glutamate + (2R)-2-hydroxy-4-oxopentanedioate  (cytosol)
   Genes: HFBJIN_09260 or HFBJIN_21080 or HFBJIN_22180

8. L-Aspartate ammonia-lyase, EC 4.3.1.1
   L-Aspartate → NH3 + Fumarate  (cytosol)
   Genes: HFBJIN_12180 or HFBJIN_16740 or HFBJIN_16900